Biosynthesis of secondary metabolites - Prochlorococcus sp. MIT 0604 (part 2 of 2)
KEGG pathway prc01110
Organism: Prochlorococcus sp. MIT 0604 (Prokaryotes > Bacteria > Cyanobacteriota > Prochlorococcus)
Derived from the reference map by orthology, which does not show that the pathway is active here.

Further reactions:
  D-Mannose 1-phosphate <=> GDP-mannose. GTP + D-Mannose 1-phosphate <=> Diphosphate + GDP-mannose (R00885, EC 2.7.7.13). Catalysed by mannose-1-phosphate guanylyltransferase: EW14_1476.
  Uroporphyrinogen III <=> Precorrin 2. 2 S-Adenosyl-L-methionine + Uroporphyrinogen III <=> 2 S-Adenosyl-L-homocysteine + Precorrin 2 (R03194, EC 2.1.1.107). Catalysed by uroporphyrin-III C-methyltransferase: EW14_2063.
  Anthraniloyl-CoA <=> 2-Methylquinolin-4-ol. Anthraniloyl-CoA + 2 Malonyl-CoA <=> 2-Methylquinolin-4-ol + 3 CO2 + 3 CoA (R12049, EC 2.3.1.-). Catalysed by acyl carrier protein: EW14_1966.
  Indoleglycerol phosphate <=> Indole. Indoleglycerol phosphate <=> Indole + D-Glyceraldehyde 3-phosphate (R02340, EC 4.2.1.20). Catalysed by tryptophan synthase alpha chain: EW14_0618; tryptophan synthase beta chain: EW14_0207.
  L-Methionine <=> S-Adenosyl-L-methionine. Orthophosphate + Diphosphate + S-Adenosyl-L-methionine <=> ATP + L-Methionine + H2O (R00177, EC 2.5.1.6). Catalysed by S-adenosylmethionine synthetase: EW14_0356.
  Acetyl-CoA + Oxaloacetate <=> Citrate. Citrate + CoA <=> Acetyl-CoA + H2O + Oxaloacetate (R00351, EC 2.3.3.5). Catalysed by 2-methylcitrate synthase: EW14_0204.
  Citrate <=> cis-Aconitate. Citrate <=> cis-Aconitate + H2O (R01325, EC 4.2.1.3). Catalysed by aconitate hydratase 2 / 2-methylisocitrate dehydratase: EW14_2070.
  cis-Aconitate <=> Isocitrate. Isocitrate <=> cis-Aconitate + H2O (R01900, EC 4.2.1.3). Catalysed by aconitate hydratase 2 / 2-methylisocitrate dehydratase: EW14_2070.
  delta-Carotene <=> alpha-Carotene (R06962, EC 5.5.1.19). Catalysed by lycopene beta-cyclase: EW14_0680, EW14_1203.
  L-Arogenate <=> L-Tyrosine. L-Arogenate + NADP+ <=> L-Tyrosine + CO2 + NADPH + H+ (R00733, EC 1.3.1.78). Catalysed by arogenate dehydrogenase (NADP+): EW14_1923.
  L-Arogenate <=> L-Phenylalanine. L-Arogenate <=> L-Phenylalanine + H2O + CO2 (R00691, EC 4.2.1.51). Catalysed by prephenate dehydratase: EW14_1843.
  2-Methyl-6-solanyl-1,4-benzoquinol <=> Plastoquinol-9. S-Adenosyl-L-methionine + 2-Methyl-6-solanyl-1,4-benzoquinol <=> S-Adenosyl-L-homocysteine + Plastoquinol-9 (R10709, EC 2.1.1.295). Catalysed by MPBQ/MSBQ methyltransferase: EW14_1844.
  trans,trans-Farnesyl diphosphate <=> di-trans,poly-cis-Undecaprenyl diphosphate. trans,trans-Farnesyl diphosphate + 8 Isopentenyl diphosphate <=> di-trans,poly-cis-Undecaprenyl diphosphate + 8 Diphosphate (R06447, EC 2.5.1.31). Catalysed by undecaprenyl diphosphate synthase: EW14_1232.
  Acyl-carrier protein + Malonyl-CoA <=> Malonyl-[acyl-carrier protein]. Malonyl-CoA + Acyl-carrier protein <=> CoA + Malonyl-[acyl-carrier protein] (R01626, EC 2.3.1.39). Catalysed by [acyl-carrier-protein] S-malonyltransferase: EW14_0179.
  Acetyl-CoA <=> Malonyl-CoA. ATP + Acetyl-CoA + HCO3- <=> ADP + Orthophosphate + Malonyl-CoA (R00742, EC 6.4.1.2). Catalysed by acetyl-CoA carboxylase, biotin carboxylase subunit: EW14_0079; acetyl-CoA carboxylase carboxyl transferase subunit alpha: EW14_0580; acetyl-CoA carboxylase carboxyl transferase subunit beta: EW14_0876; acetyl-CoA carboxylase biotin carboxyl carrier protein: EW14_0027.
  Acetaldehyde <=> Acetate. Acetaldehyde + NAD+ + H2O <=> Acetate + NADH + H+ (R00710, EC 1.2.1.3). Catalysed by aldehyde dehydrogenase (NAD+): EW14_0378.
  Acetate <=> Acetyl-CoA. ATP + Acetate + CoA <=> AMP + Diphosphate + Acetyl-CoA (R00235, EC 6.2.1.1). Catalysed by acetyl-CoA synthetase: EW14_0664.
  Malonyl-CoA <=> Dodecanoyl-[acyl-carrier protein]. Malonyl-CoA + Acetyl-CoA <=> Dodecanoyl-[acyl-carrier protein] (R11671). Catalysed by 3-oxoacyl-[acyl-carrier protein] reductase: EW14_0496; enoyl-[acyl-carrier protein] reductase I: EW14_0326; [acyl-carrier-protein] S-malonyltransferase: EW14_0179.
  L-Aspartate <=> Oxaloacetate. L-Aspartate + 2-Oxoglutarate <=> Oxaloacetate + L-Glutamate (R00355, EC 2.6.1.1). Catalysed by aspartate aminotransferase: EW14_0748.
  Pyruvate <=> Phosphoenolpyruvate. ATP + Pyruvate <=> ADP + Phosphoenolpyruvate (R00200, EC 2.7.1.40). Catalysed by pyruvate kinase: EW14_0980.
  Pyruvate <=> Acetyl-CoA. Pyruvate + CoA + NAD+ <=> Acetyl-CoA + CO2 + NADH + H+ (R00209, EC 1.2.1.104). Catalysed by pyruvate dehydrogenase E1 component subunit alpha: EW14_1590; pyruvate dehydrogenase E1 component subunit beta: EW14_0960; dihydrolipoyl dehydrogenase: EW14_1600; pyruvate dehydrogenase E2 component (dihydrolipoyllysine-residue acetyltransferase): EW14_0442.
  L-Tyrosine <=> 3-(4-Hydroxyphenyl)pyruvate. L-Tyrosine + 2-Oxoglutarate <=> 3-(4-Hydroxyphenyl)pyruvate + L-Glutamate (R00734, EC 2.6.1.1, 2.6.1.9). Catalysed by aspartate aminotransferase: EW14_0748; histidinol-phosphate aminotransferase: EW14_0229.
  Geranylgeranyl diphosphate <=> Phytyl diphosphate. Geranylgeranyl diphosphate + 3 H+ + 3 NADPH <=> Phytyl diphosphate + 3 NADP+ (R02063, EC 1.3.1.83). Catalysed by geranylgeranyl diphosphate/geranylgeranyl-bacteriochlorophyllide a reductase: EW14_0849.
  Geranylgeranyl diphosphate <=> all-trans-Nonaprenyl diphosphate. Geranylgeranyl diphosphate + 5 Isopentenyl diphosphate <=> all-trans-Nonaprenyl diphosphate + 5 Diphosphate (R09251, EC 2.5.1.85). Catalysed by all-trans-nonaprenyl-diphosphate synthase: EW14_0663.
  all-trans-Neurosporene <=> beta-Zeacarotene (R04801, EC 5.5.1.19). Catalysed by lycopene beta-cyclase: EW14_0680, EW14_1203.
  Dimethylallyl diphosphate <=> tRNA containing 6-isopentenyladenosine. Dimethylallyl diphosphate + tRNA adenine <=> Diphosphate + tRNA containing 6-isopentenyladenosine (R01122, EC 2.5.1.75). Catalysed by tRNA dimethylallyltransferase: EW14_1992.
  Dimethylallyl diphosphate <=> 1-Hydroxy-2-methyl-2-butenyl 4-diphosphate. Dimethylallyl diphosphate + 2 Oxidized ferredoxin + H2O <=> 1-Hydroxy-2-methyl-2-butenyl 4-diphosphate + 2 Reduced ferredoxin + 2 H+ (R08210, EC 1.17.7.4). Catalysed by 4-hydroxy-3-methylbut-2-en-1-yl diphosphate reductase: EW14_0308.
  2-Oxoglutarate <=> Succinyl-CoA. 2-Oxoglutarate + CoA + NAD+ <=> Succinyl-CoA + CO2 + NADH + H+ (R08549, EC 1.2.1.105). Catalysed by dihydrolipoyl dehydrogenase: EW14_1600.
  L-Glutamate <=> L-Glutamyl 5-phosphate. ATP + L-Glutamate <=> ADP + L-Glutamyl 5-phosphate (R00239, EC 2.7.2.11). Catalysed by glutamate 5-kinase: EW14_0880.
  L-Glutamate <=> N-Acetyl-L-glutamate. Acetyl-CoA + L-Glutamate <=> CoA + N-Acetyl-L-glutamate (R00259, EC 2.3.1.1). Catalysed by glutamate N-acetyltransferase / amino-acid N-acetyltransferase: EW14_0064.
  N-Acetyl-L-glutamate <=> N-Acetyl-L-glutamate 5-phosphate. ATP + N-Acetyl-L-glutamate <=> ADP + N-Acetyl-L-glutamate 5-phosphate (R02649, EC 2.7.2.8). Catalysed by acetylglutamate kinase: EW14_0544.
  Links L-2,4-Diaminobutanoate and 1,3-Diaminopropane. L-2,4-Diaminobutanoate <=> 1,3-Diaminopropane + CO2 (R07650, EC 4.1.1.86). Catalysed by L-2,4-diaminobutyrate decarboxylase: EW14_0974.
  Uroporphyrinogen I <=> Coproporphyrinogen I. Uroporphyrinogen I <=> Coproporphyrinogen I + 4 CO2 (R04972, EC 4.1.1.37). Catalysed by uroporphyrinogen decarboxylase: EW14_0629.
  Protoporphyrin <=> Magnesium protoporphyrin. ATP + Protoporphyrin + Magnesium cation + H2O <=> ADP + Orthophosphate + Magnesium protoporphyrin + 2 H+ (R03877, EC 6.6.1.1). Catalysed by magnesium chelatase subunit H: EW14_1072; magnesium chelatase subunit D: EW14_0332; magnesium chelatase subunit I: EW14_1194.
  Magnesium protoporphyrin <=> Magnesium protoporphyrin monomethyl ester. S-Adenosyl-L-methionine + Magnesium protoporphyrin <=> S-Adenosyl-L-homocysteine + Magnesium protoporphyrin monomethyl ester (R04237, EC 2.1.1.11). Catalysed by magnesium-protoporphyrin O-methyltransferase: EW14_0211.
  Magnesium protoporphyrin monomethyl ester <=> 13(1)-Hydroxy-magnesium-protoporphyrin IX 13-monomethyl ester. Magnesium protoporphyrin monomethyl ester + NADPH + H+ + Oxygen <=> 13(1)-Hydroxy-magnesium-protoporphyrin IX 13-monomethyl ester + NADP+ + H2O (R06265, EC 1.14.13.81). Catalysed by magnesium-protoporphyrin IX monomethyl ester (oxidative) cyclase: EW14_1059.
  13(1)-Hydroxy-magnesium-protoporphyrin IX 13-monomethyl ester <=> 13(1)-Oxo-magnesium-protoporphyrin IX 13-monomethyl ester. 13(1)-Hydroxy-magnesium-protoporphyrin IX 13-monomethyl ester + NADPH + H+ + Oxygen <=> 13(1)-Oxo-magnesium-protoporphyrin IX 13-monomethyl ester + NADP+ + 2 H2O (R06266, EC 1.14.13.81). Catalysed by magnesium-protoporphyrin IX monomethyl ester (oxidative) cyclase: EW14_1059.
  13(1)-Oxo-magnesium-protoporphyrin IX 13-monomethyl ester <=> Divinylprotochlorophyllide. 13(1)-Oxo-magnesium-protoporphyrin IX 13-monomethyl ester + NADPH + H+ + Oxygen <=> Divinylprotochlorophyllide + NADP+ + 2 H2O (R06267, EC 1.14.13.81). Catalysed by magnesium-protoporphyrin IX monomethyl ester (oxidative) cyclase: EW14_1059.
  Biliverdin <=> (3Z)-Phycocyanobilin. Biliverdin + 4 Reduced ferredoxin <=> (3Z)-Phycocyanobilin + 4 Oxidized ferredoxin (R05817, EC 1.3.7.5). Catalysed by phycocyanobilin:ferredoxin oxidoreductase: EW14_0836.
  Biliverdin <=> 15,16-Dihydrobiliverdin. Biliverdin + Reduced ferredoxin <=> 15,16-Dihydrobiliverdin + Oxidized ferredoxin (R05818, EC 1.3.7.2). Catalysed by 15,16-dihydrobiliverdin:ferredoxin oxidoreductase: EW14_1950.
  15,16-Dihydrobiliverdin <=> (3Z)-Phycoerythrobilin. 15,16-Dihydrobiliverdin + Reduced ferredoxin <=> (3Z)-Phycoerythrobilin + Oxidized ferredoxin (R05819, EC 1.3.7.3). Catalysed by phycoerythrobilin:ferredoxin oxidoreductase: EW14_1949.
  Heme <=> Heme O. Heme + H2O + trans,trans-Farnesyl diphosphate <=> Heme O + Diphosphate (R07411, EC 2.5.1.141). Catalysed by heme o synthase: EW14_0490.
  Heme O <=> Heme A. Heme O + H2O + 2 Acceptor <=> Heme A + 2 Reduced acceptor (R07412, EC 1.17.99.9). Catalysed by heme a synthase: EW14_0489.
  Heme <=> Biliverdin. Heme + 6 Reduced ferredoxin + 3 Oxygen + 6 H+ <=> Biliverdin + Fe2+ + CO + 6 Oxidized ferredoxin + 3 H2O (R11579, EC 1.14.15.20). Catalysed by heme oxygenase (biliverdin-producing, ferredoxin): EW14_1951.
  3-Phospho-D-glycerate <=> 3-Phospho-D-glyceroyl phosphate. ATP + 3-Phospho-D-glycerate <=> ADP + 3-Phospho-D-glyceroyl phosphate (R01512, EC 2.7.2.3). Catalysed by phosphoglycerate kinase: EW14_0238.
  3-Phospho-D-glycerate <=> 3-Phosphonooxypyruvate. 3-Phospho-D-glycerate + NAD+ <=> 3-Phosphonooxypyruvate + NADH + H+ (R01513, EC 1.1.1.95). Catalysed by D-3-phosphoglycerate dehydrogenase / 2-oxoglutarate reductase: EW14_1468, EW14_1657.
  L-Serine <=> Pyruvate. L-Serine <=> Pyruvate + Ammonia (R00220, EC 4.3.1.19). Catalysed by threonine dehydratase: EW14_0984.
  L-Homocysteine <=> L-Methionine. 5-Methyltetrahydrofolate + L-Homocysteine <=> Tetrahydrofolate + L-Methionine (R00946, EC 2.1.1.13). Catalysed by 5-methyltetrahydrofolate--homocysteine methyltransferase: EW14_1015.
  2-(2'-Methylthio)ethylmalic acid <=> 3-(2'-Methylthio)ethylmalic acid (R08620, EC 4.2.1.170). Catalysed by 3-isopropylmalate/(R)-2-methylmalate dehydratase large subunit: EW14_0301.
  2-Oxo-5-methylthiopentanoic acid <=> Homomethionine. 2-Oxo-5-methylthiopentanoic acid + L-Amino acid <=> Homomethionine + 2-Oxo acid (R08622, EC 2.6.1.-). Catalysed by branched-chain amino acid aminotransferase: EW14_1014, EW14_2062.
  2-Phospho-D-glycerate <=> Phosphoenolpyruvate. 2-Phospho-D-glycerate <=> Phosphoenolpyruvate + H2O (R00658, EC 4.2.1.11). Catalysed by enolase 1/2/3: EW14_0251.
  2-Phospho-D-glycerate <=> 3-Phospho-D-glycerate (R01518, EC 5.4.2.12). Catalysed by 2,3-bisphosphoglycerate-independent phosphoglycerate mutase: EW14_1774.
  Ammonia <=> L-Glutamine. L-Glutamine + H2O <=> L-Glutamate + Ammonia (R00256, EC 3.5.1.2, 6.3.5.5). Catalysed by carbamoyl-phosphate synthase large subunit: EW14_1078; carbamoyl-phosphate synthase small subunit: EW14_0939; phosphoribosylformylglycinamidine synthase subunit PurQ / glutaminase: EW14_0871.
  L-Proline <=> (S)-1-Pyrroline-5-carboxylate. L-Proline + NAD+ <=> (S)-1-Pyrroline-5-carboxylate + NADH + H+ (R01248, EC 1.5.1.2). Catalysed by pyrroline-5-carboxylate reductase: EW14_0434.
  L-Proline <=> (S)-1-Pyrroline-5-carboxylate. L-Proline + NADP+ <=> (S)-1-Pyrroline-5-carboxylate + NADPH + H+ (R01251, EC 1.5.1.2). Catalysed by pyrroline-5-carboxylate reductase: EW14_0434.
  Links D-Glyceraldehyde and D-Glycerate. D-Glyceraldehyde + NAD+ + H2O <=> D-Glycerate + NADH + H+ (R01752, EC 1.2.1.3). Catalysed by aldehyde dehydrogenase (NAD+): EW14_0378.
  Links Triacylglycerol and 1,2-Diacyl-sn-glycerol. Triacylglycerol + H2O <=> 1,2-Diacyl-sn-glycerol + Fatty acid (R02250, EC 3.1.1.3). Catalysed by triacylglycerol lipase: EW14_0638.
  Phosphatidate <=> CDP-diacylglycerol. CTP + Phosphatidate <=> Diphosphate + CDP-diacylglycerol (R01799, EC 2.7.7.41). Catalysed by phosphatidate cytidylyltransferase: EW14_1225.
  Phosphatidate <=> 1-Acyl-sn-glycerol 3-phosphate. Phosphatidate + CoA <=> 1-Acyl-sn-glycerol 3-phosphate + Acyl-CoA (R02241, EC 2.3.1.51). Catalysed by 1-acyl-sn-glycerol-3-phosphate acyltransferase: EW14_0180.
  1,2-Diacyl-sn-glycerol <=> Phosphatidate. ATP + 1,2-Diacyl-sn-glycerol <=> ADP + Phosphatidate (R02240, EC 2.7.1.107). Catalysed by diacylglycerol kinase (ATP): EW14_0226.
  Links 1,2-Diacyl-sn-glycerol and Sulfoquinovosyldiacylglycerol. UDP-6-sulfoquinovose + 1,2-Diacyl-sn-glycerol <=> Sulfoquinovosyldiacylglycerol + UDP (R06867). Catalysed by sulfoquinovosyltransferase: EW14_2034.
  ADP <=> ATP. ATP + NDP <=> ADP + Nucleoside triphosphate (R00331, EC 2.7.4.6). Catalysed by nucleoside-diphosphate kinase: EW14_0060.
  L-Glutamate 5-semialdehyde <=> L-Glutamyl 5-phosphate. L-Glutamate 5-semialdehyde + Orthophosphate + NADP+ <=> L-Glutamyl 5-phosphate + NADPH + H+ (R03313, EC 1.2.1.41). Catalysed by glutamate-5-semialdehyde dehydrogenase: EW14_0636.
  N-Acetyl-L-glutamate 5-semialdehyde <=> N-Acetyl-L-glutamate 5-phosphate. N-Acetyl-L-glutamate 5-semialdehyde + Orthophosphate + NADP+ <=> N-Acetyl-L-glutamate 5-phosphate + NADPH + H+ (R03443, EC 1.2.1.38). Catalysed by N-acetyl-gamma-glutamyl-phosphate reductase: EW14_1000.
  S-Adenosylmethioninamine + Putrescine <=> Spermidine. S-Adenosylmethioninamine + Putrescine <=> 5'-Methylthioadenosine + Spermidine (R01920, EC 2.5.1.16). Catalysed by spermidine synthase: EW14_2054.
  sn-Glycerol 3-phosphate <=> 1-Acyl-sn-glycerol 3-phosphate. Acyl phosphate + sn-Glycerol 3-phosphate <=> 1-Acyl-sn-glycerol 3-phosphate + Orthophosphate (R12241, EC 2.3.1.275). Catalysed by acyl phosphate:glycerol-3-phosphate acyltransferase: EW14_1630.
  D-Ribulose 5-phosphate <=> D-Xylulose 5-phosphate (R01529, EC 5.1.3.1). Catalysed by ribulose-phosphate 3-epimerase: EW14_0856.
  2-Polyprenyl-6-methoxyphenol <=> 2-Polyprenyl-6-methoxy-1,4-benzoquinone. 2-Polyprenyl-6-methoxyphenol + Oxygen <=> 2-Polyprenyl-6-methoxy-1,4-benzoquinone + H2O (R08773, EC 1.14.13.-). Catalysed by 2-octaprenyl-6-methoxyphenol hydroxylase: EW14_1069.
  D-Fructose 1,6-bisphosphate <=> Glycerone phosphate + D-Glyceraldehyde 3-phosphate (R01068, EC 4.1.2.13). Catalysed by fructose-bisphosphate aldolase, class I: EW14_0873; fructose-bisphosphate aldolase, class II: EW14_0872.
  D-Glyceraldehyde 3-phosphate <=> Glycerone phosphate (R01015, EC 5.3.1.1). Catalysed by triosephosphate isomerase (TIM): EW14_1074.
  D-Glyceraldehyde 3-phosphate <=> 3-Phospho-D-glyceroyl phosphate. D-Glyceraldehyde 3-phosphate + Orthophosphate + NAD+ <=> 3-Phospho-D-glyceroyl phosphate + NADH + H+ (R01061, EC 1.2.1.59). Catalysed by glyceraldehyde-3-phosphate dehydrogenase (NAD(P)+) (phosphorylating): EW14_0023.
  D-Glyceraldehyde 3-phosphate <=> 3-Phospho-D-glyceroyl phosphate. D-Glyceraldehyde 3-phosphate + Orthophosphate + NADP+ <=> 3-Phospho-D-glyceroyl phosphate + NADPH + H+ (R01063, EC 1.2.1.59). Catalysed by glyceraldehyde-3-phosphate dehydrogenase (NAD(P)+) (phosphorylating): EW14_0023.
  D-Glyceraldehyde 3-phosphate + D-Fructose 6-phosphate <=> D-Erythrose 4-phosphate + D-Xylulose 5-phosphate. D-Fructose 6-phosphate + D-Glyceraldehyde 3-phosphate <=> D-Erythrose 4-phosphate + D-Xylulose 5-phosphate (R01067, EC 2.2.1.1). Catalysed by transketolase: EW14_1968.
  D-Glyceraldehyde 3-phosphate + Sedoheptulose 7-phosphate <=> D-Xylulose 5-phosphate + D-Ribose 5-phosphate. Sedoheptulose 7-phosphate + D-Glyceraldehyde 3-phosphate <=> D-Ribose 5-phosphate + D-Xylulose 5-phosphate (R01641, EC 2.2.1.1). Catalysed by transketolase: EW14_1968.
  D-Ribose 5-phosphate <=> 5-Phospho-alpha-D-ribose 1-diphosphate. ATP + D-Ribose 5-phosphate <=> AMP + 5-Phospho-alpha-D-ribose 1-diphosphate (R01049, EC 2.7.6.1). Catalysed by ribose-phosphate pyrophosphokinase: EW14_1220.
  D-Ribose 5-phosphate <=> D-Ribulose 5-phosphate (R01056, EC 5.3.1.6). Catalysed by ribose 5-phosphate isomerase A: EW14_1830.
  D-Glyceraldehyde 3-phosphate + Sedoheptulose 7-phosphate <=> D-Erythrose 4-phosphate + D-Fructose 6-phosphate. Sedoheptulose 7-phosphate + D-Glyceraldehyde 3-phosphate <=> D-Erythrose 4-phosphate + D-Fructose 6-phosphate (R08575, EC 2.2.1.2). Catalysed by transaldolase: EW14_0565.
  D-Fructose 6-phosphate <=> D-Fructose 1,6-bisphosphate. D-Fructose 1,6-bisphosphate + H2O <=> D-Fructose 6-phosphate + Orthophosphate (R00762, EC 3.1.3.11). Catalysed by fructose-1,6-bisphosphatase II / sedoheptulose-1,7-bisphosphatase: EW14_0857.
  2-Oxoadipate <=> Glutaryl-CoA. 2-Oxoadipate + CoA + NAD+ <=> Glutaryl-CoA + CO2 + NADH + H+ (R01933, EC 1.2.1.-). Catalysed by dihydrolipoyl dehydrogenase: EW14_1600.
  Indole <=> L-Tryptophan. L-Serine + Indole <=> L-Tryptophan + H2O (R00674, EC 4.2.1.20). Catalysed by tryptophan synthase alpha chain: EW14_0618; tryptophan synthase beta chain: EW14_0207.
  S-Adenosyl-L-methionine <=> S-Adenosylmethioninamine. S-Adenosyl-L-methionine + H+ <=> S-Adenosylmethioninamine + CO2 (R00178, EC 4.1.1.50). Catalysed by S-adenosylmethionine decarboxylase: EW14_1930.
  L-Arginine <=> Agmatine. L-Arginine <=> Agmatine + CO2 (R00566, EC 4.1.1.19). Catalysed by arginine decarboxylase: EW14_0059.
  Agmatine <=> Putrescine. Agmatine + H2O <=> Putrescine + Urea (R01157, EC 3.5.3.11). Catalysed by agmatinase: EW14_2055.
  Isocitrate <=> Oxalosuccinate. Isocitrate + NADP+ <=> Oxalosuccinate + NADPH + H+ (R01899, EC 1.1.1.42). Catalysed by isocitrate dehydrogenase: EW14_1953.
  Oxalosuccinate <=> 2-Oxoglutarate. Oxalosuccinate <=> 2-Oxoglutarate + CO2 (R00268, EC 1.1.1.42). Catalysed by isocitrate dehydrogenase: EW14_1953.
  (S)-Malate <=> Oxaloacetate. (S)-Malate + Quinone <=> Oxaloacetate + Hydroquinone (R00361, EC 1.1.5.4). Catalysed by malate dehydrogenase (quinone): EW14_0457.
  (S)-Malate <=> Fumarate. (S)-Malate <=> Fumarate + H2O (R01082, EC 4.2.1.2). Catalysed by fumarate hydratase, class II: EW14_1806.
  D-Glucose 1-phosphate <=> alpha-D-Glucose 6-phosphate (R00959, EC 5.4.2.2). Catalysed by phosphoglucomutase: EW14_0096.
  alpha-D-Glucose 6-phosphate <=> beta-D-Glucose 6-phosphate (R02739, EC 5.3.1.9). Catalysed by glucose-6-phosphate isomerase: EW14_1002.
  beta-D-Glucose 6-phosphate <=> D-Glucono-1,5-lactone 6-phosphate. beta-D-Glucose 6-phosphate + NADP+ <=> D-Glucono-1,5-lactone 6-phosphate + NADPH + H+ (R02736, EC 1.1.1.363, 1.1.1.49). Catalysed by glucose-6-phosphate 1-dehydrogenase: EW14_1214.
  D-Glucono-1,5-lactone 6-phosphate <=> 6-Phospho-D-gluconate. D-Glucono-1,5-lactone 6-phosphate + H2O <=> 6-Phospho-D-gluconate (R02035, EC 3.1.1.31). Catalysed by 6-phosphogluconolactonase: EW14_0861.
  6-Phospho-D-gluconate <=> D-Ribulose 5-phosphate. 6-Phospho-D-gluconate + NADP+ <=> D-Ribulose 5-phosphate + CO2 + NADPH + H+ (R01528, EC 1.1.1.44). Catalysed by 6-phosphogluconate dehydrogenase: EW14_0860.
  6-Phospho-D-gluconate <=> D-Ribulose 5-phosphate. 6-Phospho-D-gluconate + NAD+ <=> D-Ribulose 5-phosphate + CO2 + NADH + H+ (R10221, EC 1.1.1.343). Catalysed by 6-phosphogluconate dehydrogenase: EW14_0860.
  beta-D-Glucose 6-phosphate <=> D-Glucono-1,5-lactone 6-phosphate. beta-D-Glucose 6-phosphate + NAD+ <=> D-Glucono-1,5-lactone 6-phosphate + NADH + H+ (R10907, EC 1.1.1.363). Catalysed by glucose-6-phosphate 1-dehydrogenase: EW14_1214.
  alpha-D-Glucose 6-phosphate <=> beta-D-Fructose 6-phosphate (R02740, EC 5.3.1.9). Catalysed by glucose-6-phosphate isomerase: EW14_1002.
  alpha-D-Glucose 6-phosphate <=> D-Fructose 6-phosphate (R13199, EC 5.3.1.9). Catalysed by glucose-6-phosphate isomerase: EW14_1002.
  D-Glucose 1-phosphate <=> D-Glucose 6-phosphate (R08639, EC 5.4.2.2). Catalysed by phosphoglucomutase: EW14_0096.
  D-Glucose 6-phosphate <=> D-Glucose. ATP + D-Glucose <=> ADP + D-Glucose 6-phosphate (R00299, EC 2.7.1.2). Catalysed by glucokinase: EW14_0642.
  D-Glucose 6-phosphate <=> D-Fructose 6-phosphate (R00771, EC 5.3.1.9). Catalysed by glucose-6-phosphate isomerase: EW14_1002.
  1D-myo-Inositol 3-phosphate <=> myo-Inositol. 1D-myo-Inositol 3-phosphate + H2O <=> myo-Inositol + Orthophosphate (R01187, EC 3.1.3.25). Catalysed by myo-inositol-1(or 4)-monophosphatase: EW14_0119, EW14_0993.
  Starch <=> D-Glucose 1-phosphate. Starch + Orthophosphate <=> Amylose + D-Glucose 1-phosphate (R02111, EC 2.4.1.1). Catalysed by glycogen phosphorylase: EW14_1958; 4-alpha-glucanotransferase: EW14_1221.
  L-Homoserine <=> O-Succinyl-L-homoserine. Succinyl-CoA + L-Homoserine <=> CoA + O-Succinyl-L-homoserine (R01777, EC 2.3.1.46). Catalysed by homoserine O-succinyltransferase/O-acetyltransferase: EW14_0690.
  O-Succinyl-L-homoserine <=> Succinate + L-Cystathionine. O-Succinyl-L-homoserine + L-Cysteine <=> L-Cystathionine + Succinate (R03260, EC 2.5.1.48). Catalysed by cystathionine gamma-synthase: EW14_0445.
  Succinate <=> Fumarate. Quinone + Succinate <=> Hydroquinone + Fumarate (R02164, EC 1.3.5.1). Catalysed by succinate dehydrogenase flavoprotein subunit: EW14_1560.
  L-Threonine <=> 2-Oxobutanoate. L-Threonine <=> 2-Oxobutanoate + Ammonia (R00996, EC 4.3.1.19). Catalysed by threonine dehydratase: EW14_0984.
  (2'S)-Deoxymyxol 2'-alpha-L-fucoside <=> (3R,2'S)-Myxol 2'-alpha-L-fucoside (R07556, EC 1.14.13.-). Catalysed by beta-carotene hydroxylase: EW14_0280.
  Geranyl diphosphate <=> all-trans-Nonaprenyl diphosphate. Geranyl diphosphate + 7 Isopentenyl diphosphate <=> all-trans-Nonaprenyl diphosphate + 7 Diphosphate (R09250, EC 2.5.1.84). Catalysed by all-trans-nonaprenyl-diphosphate synthase: EW14_0663.
  Links Echinenone and 3'-Hydroxyechinenone. Echinenone + 2 Reduced ferredoxin + H+ + Oxygen <=> 3'-Hydroxyechinenone + 2 Oxidized ferredoxin + H2O (R07561, EC 1.14.13.-). Catalysed by beta-carotene hydroxylase: EW14_0280.
  Fe-coproporphyrin III <=> Coproporphyrin III. Fe-coproporphyrin III + 2 H+ <=> Coproporphyrin III + Fe2+ (R11329, EC 4.99.1.9). Catalysed by protoporphyrin/coproporphyrin ferrochelatase: EW14_0571.
  Aminofructose 6-phosphate <=> Iminoerythrose 4-phosphate. Aminofructose 6-phosphate + D-Ribose 5-phosphate <=> Iminoerythrose 4-phosphate + Sedoheptulose 7-phosphate (R06590, EC 2.2.1.1). Catalysed by transketolase: EW14_1968.
  AMP <=> ADP. ATP + AMP <=> 2 ADP (R00127, EC 2.7.4.3). Catalysed by adenylate kinase: EW14_1897.
  IMP <=> 1-(5'-Phosphoribosyl)-5-formamido-4-imidazolecarboxamide. IMP + H2O <=> 1-(5'-Phosphoribosyl)-5-formamido-4-imidazolecarboxamide (R01127, EC 3.5.4.10). Catalysed by phosphoribosylaminoimidazolecarboxamide formyltransferase / IMP cyclohydrolase: EW14_0310.
  IMP <=> Xanthosine 5'-phosphate. IMP + NAD+ + H2O <=> Xanthosine 5'-phosphate + NADH + H+ (R01130, EC 1.1.1.205). Catalysed by IMP dehydrogenase: EW14_1201.
  Xanthosine 5'-phosphate <=> Xanthosine. Xanthosine 5'-phosphate + H2O <=> Xanthosine + Orthophosphate (R02719, EC 3.1.3.5). Catalysed by 5'/3'-nucleotidase: EW14_1570.
  L-Asparagine <=> L-Aspartate. L-Asparagine + H2O <=> L-Aspartate + Ammonia (R00485, EC 3.5.1.1). Catalysed by L-asparaginase: EW14_1082.
  Sulfate <=> Adenylyl sulfate. ATP + Sulfate <=> Diphosphate + Adenylyl sulfate (R00529, EC 2.7.7.4). Catalysed by sulfate adenylyltransferase: EW14_0271.
  L-Asparagine <=> L-Aspartate. ATP + L-Aspartate + L-Glutamine + H2O <=> AMP + Diphosphate + L-Asparagine + L-Glutamate (R00578, EC 6.3.5.4). Catalysed by asparagine synthase (glutamine-hydrolysing): EW14_1471.
  5-Phosphoribosylamine <=> 5-Phospho-alpha-D-ribose 1-diphosphate. 5-Phosphoribosylamine + Diphosphate + L-Glutamate <=> L-Glutamine + 5-Phospho-alpha-D-ribose 1-diphosphate + H2O (R01072, EC 2.4.2.14). Catalysed by amidophosphoribosyltransferase: EW14_0004.
  L-Leucine <=> 4-Methyl-2-oxopentanoate. L-Leucine + 2-Oxoglutarate <=> 4-Methyl-2-oxopentanoate + L-Glutamate (R01090, EC 2.6.1.42). Catalysed by branched-chain amino acid aminotransferase: EW14_1014, EW14_2062.
  beta-D-Glucose <=> beta-D-Glucose 6-phosphate. ATP + beta-D-Glucose <=> ADP + beta-D-Glucose 6-phosphate (R01600, EC 2.7.1.2). Catalysed by glucokinase: EW14_0642.
  alpha-D-Glucose <=> alpha-D-Glucose 6-phosphate. ATP + alpha-D-Glucose <=> ADP + alpha-D-Glucose 6-phosphate (R01786, EC 2.7.1.2). Catalysed by glucokinase: EW14_0642.
  N-Acetylornithine <=> N-Acetyl-L-glutamate 5-semialdehyde. N-Acetylornithine + 2-Oxoglutarate <=> N-Acetyl-L-glutamate 5-semialdehyde + L-Glutamate (R02283, EC 2.6.1.11). Catalysed by acetylornithine/N-succinyldiaminopimelate aminotransferase: EW14_1603.
  5-Phosphoribosylamine <=> 5'-Phosphoribosylglycinamide. ATP + 5-Phosphoribosylamine + Glycine <=> ADP + Orthophosphate + 5'-Phosphoribosylglycinamide (R04144, EC 6.3.4.13). Catalysed by phosphoribosylamine---glycine ligase: EW14_1643.
  5'-Phosphoribosylglycinamide <=> 5'-Phosphoribosyl-N-formylglycinamide. 10-Formyltetrahydrofolate + 5'-Phosphoribosylglycinamide <=> Tetrahydrofolate + 5'-Phosphoribosyl-N-formylglycinamide (R04325, EC 2.1.2.2). Catalysed by phosphoribosylglycinamide formyltransferase 1: EW14_1001.
  5'-Phosphoribosyl-N-formylglycinamide <=> 2-(Formamido)-N1-(5'-phosphoribosyl)acetamidine. ATP + 5'-Phosphoribosyl-N-formylglycinamide + L-Glutamine + H2O <=> ADP + Orthophosphate + 2-(Formamido)-N1-(5'-phosphoribosyl)acetamidine + L-Glutamate (R04463, EC 6.3.5.3). Catalysed by phosphoribosylformylglycinamidine synthase subunit PurS: EW14_0870; phosphoribosylformylglycinamidine synthase subunit PurQ / glutaminase: EW14_0871; phosphoribosylformylglycinamidine synthase subunit PurL: EW14_0003.
  2-(Formamido)-N1-(5'-phosphoribosyl)acetamidine <=> Aminoimidazole ribotide. ATP + 2-(Formamido)-N1-(5'-phosphoribosyl)acetamidine <=> ADP + Orthophosphate + Aminoimidazole ribotide (R04208, EC 6.3.3.1). Catalysed by phosphoribosylformylglycinamidine cyclo-ligase: EW14_1946.
  Aminoimidazole ribotide <=> 5-Carboxyamino-1-(5-phospho-D-ribosyl)imidazole. ATP + Aminoimidazole ribotide + HCO3- <=> ADP + Orthophosphate + 5-Carboxyamino-1-(5-phospho-D-ribosyl)imidazole (R07404, EC 6.3.4.18). Catalysed by 5-(carboxyamino)imidazole ribonucleotide synthase: EW14_0757.
  5-Carboxyamino-1-(5-phospho-D-ribosyl)imidazole <=> 1-(5-Phospho-D-ribosyl)-5-amino-4-imidazolecarboxylate (R07405, EC 5.4.99.18). Catalysed by 5-(carboxyamino)imidazole ribonucleotide mutase: EW14_0210.
  1-(5-Phospho-D-ribosyl)-5-amino-4-imidazolecarboxylate <=> 1-(5'-Phosphoribosyl)-5-amino-4-(N-succinocarboxamide)-imidazole. ATP + 1-(5-Phospho-D-ribosyl)-5-amino-4-imidazolecarboxylate + L-Aspartate <=> ADP + Orthophosphate + 1-(5'-Phosphoribosyl)-5-amino-4-(N-succinocarboxamide)-imidazole (R04591, EC 6.3.2.6). Catalysed by phosphoribosylaminoimidazole-succinocarboxamide synthase: EW14_1642.
  1-(5'-Phosphoribosyl)-5-amino-4-(N-succinocarboxamide)-imidazole <=> 1-(5'-Phosphoribosyl)-5-amino-4-imidazolecarboxamide. 1-(5'-Phosphoribosyl)-5-amino-4-(N-succinocarboxamide)-imidazole <=> Fumarate + 1-(5'-Phosphoribosyl)-5-amino-4-imidazolecarboxamide (R04559, EC 4.3.2.2). Catalysed by adenylosuccinate lyase: EW14_1805.
  1-(5'-Phosphoribosyl)-5-amino-4-imidazolecarboxamide <=> 1-(5'-Phosphoribosyl)-5-formamido-4-imidazolecarboxamide. 10-Formyltetrahydrofolate + 1-(5'-Phosphoribosyl)-5-amino-4-imidazolecarboxamide <=> Tetrahydrofolate + 1-(5'-Phosphoribosyl)-5-formamido-4-imidazolecarboxamide (R04560, EC 2.1.2.3). Catalysed by phosphoribosylaminoimidazolecarboxamide formyltransferase / IMP cyclohydrolase: EW14_0310.
  5'-Phosphoribosylglycinamide <=> 5'-Phosphoribosyl-N-formylglycinamide. Formate + ATP + 5'-Phosphoribosylglycinamide <=> ADP + Orthophosphate + 5'-Phosphoribosyl-N-formylglycinamide (R06974, EC 6.3.1.21). Catalysed by phosphoribosylglycinamide formyltransferase 2: EW14_1126.
  Chlorophyllide <=> Protochlorophyllide. Chlorophyllide + NADP+ <=> Protochlorophyllide + NADPH + H+ (R03845, EC 1.3.1.33). Catalysed by protochlorophyllide reductase: EW14_0588, EW14_0681, EW14_1666.
  Chlorophyllide <=> Protochlorophyllide. Chlorophyllide + Oxidized ferredoxin + 2 ADP + 2 Orthophosphate <=> Protochlorophyllide + Reduced ferredoxin + 2 ATP + 2 H2O (R06282, EC 1.3.7.7). Catalysed by light-independent protochlorophyllide reductase subunit L: EW14_0589; light-independent protochlorophyllide reductase subunit N: EW14_0591; light-independent protochlorophyllide reductase subunit B: EW14_0590.
  Chlorophyllide <=> Chlorophyll a. Chlorophyllide + Phytyl diphosphate <=> Chlorophyll a + Diphosphate (R06284, EC 2.5.1.62). Catalysed by chlorophyll/bacteriochlorophyll a synthase: EW14_0470.
  Chlorophyllide b <=> Chlorophyll b. Chlorophyllide b + Phytyl diphosphate <=> Chlorophyll b + Diphosphate (R09067, EC 2.5.1.62). Catalysed by chlorophyll/bacteriochlorophyll a synthase: EW14_0470.
  Bacteriochlorophyllide a <=> Geranylgeranyl bacteriochlorophyllide a. Geranylgeranyl diphosphate + Bacteriochlorophyllide a <=> Geranylgeranyl bacteriochlorophyllide a + Diphosphate (R11514, EC 2.5.1.133). Catalysed by chlorophyll/bacteriochlorophyll a synthase: EW14_0470.
  Divinyl chlorophyllide a <=> Divinylprotochlorophyllide. Divinyl chlorophyllide a + NADP+ <=> Divinylprotochlorophyllide + NADPH + H+ (R06286, EC 1.3.1.33). Catalysed by protochlorophyllide reductase: EW14_0588, EW14_0681, EW14_1666.
  Bacteriochlorophyll a <=> Geranylgeranyl bacteriochlorophyllide a. Bacteriochlorophyll a + 3 NADP+ <=> Geranylgeranyl bacteriochlorophyllide a + 3 NADPH + 3 H+ (R11226, EC 1.3.1.111). Catalysed by geranylgeranyl diphosphate/geranylgeranyl-bacteriochlorophyllide a reductase: EW14_0849.
  UDP-glucose <=> D-Glucose 1-phosphate. UTP + D-Glucose 1-phosphate <=> Diphosphate + UDP-glucose (R00289, EC 2.7.7.9). Catalysed by UTP---glucose-1-phosphate uridylyltransferase: EW14_0194.
  D-Fructose <=> D-Fructose 6-phosphate. ATP + D-Fructose <=> ADP + D-Fructose 6-phosphate (R00760, EC 2.7.1.4). Catalysed by fructokinase: EW14_1985.
  UDP-glucose <=> Sucrose 6'-phosphate. UDP-glucose + D-Fructose 6-phosphate <=> UDP + Sucrose 6'-phosphate (R00766, EC 2.4.1.14). Catalysed by sucrose-phosphate synthase: EW14_2080.
  Links UDP-glucose and UDP-6-sulfoquinovose. UDP-glucose + Sulfite <=> UDP-6-sulfoquinovose + H2O (R05775, EC 3.13.1.1). Catalysed by UDP-sulfoquinovose synthase: EW14_2033.
  Prephytoene diphosphate <=> all-trans-Phytoene + Diphosphate (R07270, EC 2.5.1.32). Catalysed by 15-cis-phytoene synthase: EW14_0185.
  Enzyme N6-(dihydrolipoyl)lysine + NAD+ <=> Enzyme N6-(lipoyl)lysine + NADH + H+ (R07618, EC 1.8.1.4). Catalysed by dihydrolipoyl dehydrogenase: EW14_1600.

Other genes on the map:
  EW14_0177: Phosphate:acyl-ACP acyltransferase PlsX [K03621; EC 2.3.1.274]

Modules complete in this genome:
  Lysine biosynthesis, DAP aminotransferase pathway, aspartate => lysine (M00527)
  Valine/isoleucine biosynthesis, pyruvate => valine / 2-oxobutanoate => isoleucine (M00019)
  Cysteine biosynthesis, serine => cysteine (M00021)
  Threonine biosynthesis, aspartate => homoserine => threonine (M00018)
  Heme biosynthesis, plants and bacteria, glutamate => heme (M00121)
  Lycopene biosynthesis, geranylgeranyl-PP => lycopene (M00097)
  Leucine biosynthesis, 2-oxoisovalerate => 2-oxoisocaproate (M00432)
  Zeaxanthin biosynthesis, lycopene => beta-carotene => zeaxanthin (M01045)

Related pathways:
  Glycolysis / Gluconeogenesis; Citrate cycle (TCA cycle); Pentose phosphate pathway; Ascorbate and aldarate metabolism; Ubiquinone and other terpenoid-quinone biosynthesis; Arginine biosynthesis; Purine metabolism; Alanine, aspartate and glutamate metabolism; Glycine, serine and threonine metabolism; Monobactam biosynthesis; Cysteine and methionine metabolism; Valine, leucine and isoleucine degradation; Valine, leucine and isoleucine biosynthesis; Lysine biosynthesis; Carbapenem biosynthesis; Histidine metabolism; Tryptophan metabolism; Phenylalanine, tyrosine and tryptophan biosynthesis; Novobiocin biosynthesis; Cyanoamino acid metabolism; Starch and sucrose metabolism; Streptomycin biosynthesis; Polyketide sugar unit biosynthesis; Acarbose and validamycin biosynthesis; Glycerophospholipid metabolism; Glyoxylate and dicarboxylate metabolism; Butanoate metabolism; Riboflavin metabolism; Pantothenate and CoA biosynthesis; Porphyrin metabolism; Terpenoid backbone biosynthesis; Carotenoid biosynthesis
